Fructose and mannose metabolism in Staphylococcus aureus PPUKM 261 2009
Subsystem of AGORA2 Staphylococcus aureus PPUKM 261 2009, a genome-scale metabolic model of Staphylococcus aureus PPUKM 261 2009, version 2.01. It holds 6 reactions and 6 genes.

1. D-Fructose 1-Phosphate D-Glyceraldehyde-3-Phosphate-Lyase (FBA2), EC 4.1.2.13
   D-Fructose 1-phosphate <=> Dihydroxyacetone phosphate + D-Glyceraldehyde  (cytosol)
   Genes: C766_RS0111340
   Rhea 30854; KEGG R02568; MetaNetX MNXR99460

2. Hexokinase (D-Mannose:ATP) (HEX4), EC 2.7.1.1, 2.7.1.7
   ATP + D-Mannose => ADP + H+ + D-Mannose 6-phosphate  (cytosol)
   Rhea 11031; KEGG R01326; MetaNetX MNXR95795

3. Mannose-6-Phosphate Isomerase (MAN6PI), EC 5.3.1.8
   D-Mannose 6-phosphate <=> D-Fructose 6-phosphate  (cytosol)
   Genes: C766_RS0113955 or C766_RS0111430
   KEGG R01819; MetaNetX MNXR101382

4. mannitol-1-phosphate 5-dehydrogenase (M1PD), EC 1.1.1.17
   D-Mannitol 1-phosphate + NAD+ <=> D-Fructose 6-phosphate + H+ + NADH  (cytosol)
   Genes: C766_RS0111495
   MetaNetX MNXR83262

5. Phosphomannomutase (PMANM), EC 5.4.2.8
   D-Mannose 1-phosphate <=> D-Mannose 6-phosphate  (cytosol)
   Genes: C766_RS0113100
   Rhea 11143; KEGG R01818; MetaNetX MNXR101729

6. Hexokinase (D-Fructose:ATP) (HEX7), EC 2.7.1.1, 2.7.1.4
   ATP + D-Fructose => ADP + D-Fructose 6-phosphate + H+  (cytosol)
   Genes: C766_RS0110140
   KEGG R00867; MetaNetX MNXR100614

Genes: C766_RS0111340, C766_RS0110140, C766_RS0111495, C766_RS0113955, C766_RS0111430, C766_RS0113100